AGORA2 Escherichia coli MS 145 7: Glyoxylate and dicarboxylate metabolism
Organism: Escherichia coli MS 145 7
19 reactions and 40 genes.

- 2-Hydroxy-3-oxoadipate + CO2 ⇌ 2-Oxoglutarate + glyoxylate + H+ in the cytosol. 2-Hydroxy-3-oxoadipate glyoxylate-lyase (carboxylating), encoded by HMPREF9348_RS23050.
- 2 glyoxylate + H+ → 2-Hydroxy-3-oxopropanoate + CO2 in the cytosol. glyoxalate carboligase (EC 4.1.1.47), encoded by HMPREF9348_RS04925 or WP_001297446.1.
- 3-hydroxypyruvate ⇌ 2-Hydroxy-3-oxopropanoate in the cytosol. hydroxypyruvate isomerase (EC 5.3.1.22), encoded by HMPREF9348_RS04930 or HMPREF9348_RS13830 or WP_000943560.1.
- 2-Hydroxy-3-oxopropanoate + H+ + NADH → D-glycerate + NAD+ in the cytosol. tartronate semialdehyde reductase irreversible, encoded by (WP_001303675.1 or HMPREF9348_RS20590 or WP_000765839.1 or HMPREF9348_RS04935) or (HMPREF9348_RS04935 or WP_000765839.1 or HMPREF9348_RS20590 or WP_001303675.1).
- ATP + D-glycerate → D-Glycerate 2-phosphate + ADP + H+ in the cytosol. Glycerate Kinase (EC 2.7.1.165, 2.7.1.31), encoded by HMPREF9348_RS16825 or WP_000789744.1 or HMPREF9348_RS21920.
- 2-Hydroxy-3-oxopropanoate + H+ + NADPH ⇌ D-glycerate + NADP+ in the cytosol. tartronate semialdehyde reductase, NADP (EC 1.1.1.60), encoded by (HMPREF9348_RS04935 or WP_000765839.1 or HMPREF9348_RS20590 or WP_001303675.1) or (WP_001303675.1 or HMPREF9348_RS20590 or WP_000765839.1 or HMPREF9348_RS04935).
- glyoxylate + H2O + NAD+ → 2 H+ + NADH + oxalate(2-) in the cytosol. Glyoxylate Oxidase, encoded by WP_000115948.1 or WP_001075690.1 or WP_000153502.1 or WP_000183978.1.
- CoA + H+ + L-malate ⇌ Acetyl-CoA + glyoxylate + H2O in the cytosol. Glyoxylate synthase, reversible (EC 2.3.3.9), encoded by 679204.3.1231_45.peg or 679204.3.2939_44.peg.
- Formate + NAD+ → CO2 + NADH in the cytosol. Formate Dehydrogenase (EC 1.2.1.2), encoded by HMPREF9348_RS09740 or (HMPREF9348_RS09750 or HMPREF9348_RS09755) or HMPREF9348_RS09745 or HMPREF9348_RS06920 or (HMPREF9348_RS07610 or HMPREF9348_RS07615) or HMPREF9348_RS07625 or HMPREF9348_RS07620 or HMPREF9348_RS07605.
- glycolaldehyde + H2O + NAD+ ⇌ glycolate + 2 H+ + NADH in the cytosol. Glycolaldehyde dehydrogenase (EC 1.2.1.21), encoded by HMPREF9348_RS05310.
- glycolate + O2 → glyoxylate + Hydrogen peroxide in the cytosol. Glycolate oxidase (EC 1.1.3.15), encoded by WP_000026117.1 or (HMPREF9348_RS18850 and unknown gene).
- glycolate + Ubiquinone-8 → glyoxylate + Ubiquinol-8 in the cytosol. Glycolate oxidase (EC 1.1.3.15), encoded by HMPREF9348_RS0124800 and HMPREF9348_RS18850 and HMPREF9348_RS18855.
- glycolate + Menaquinone 8 → glyoxylate + Menaquinol 8 in the cytosol. Glycolate oxidase (EC 1.1.3.15), encoded by HMPREF9348_RS18850 and HMPREF9348_RS0124800 and HMPREF9348_RS18855.
- 2-Demethylmenaquinone 8 + glycolate → 2-Demethylmenaquinol 8 + glyoxylate in the cytosol. Glycolate oxidase (EC 1.1.3.15), encoded by HMPREF9348_RS18855 and HMPREF9348_RS18850 and HMPREF9348_RS0124800.
- H+ + (S)-lactaldehyde + NADH ⇌ (S)-propane-1,2-diol + NAD+ in the cytosol. lacaldehyde reductase (S-propane-1,2-diol forming) (EC 1.1.1.77), encoded by (WP_000013588.1 or HMPREF9348_RS13560) or (HMPREF9348_RS13560 or WP_000013588.1).
- H+ + L-tartrate → CO2 + D-glycerate in the cytosol. (R,R)-tartrate carboxy-lyase (D-glycerate-forming), irreversible, encoded by HMPREF9348_RS18440 and HMPREF9348_RS18440.
- L-tartrate → H2O + Oxaloacetate in the cytosol. L(+)-tartrate dehydratase (EC 4.2.1.32), encoded by HMPREF9348_RS20900 or HMPREF9348_RS20905.
- NAD+ + L-tartrate ⇌ H+ + NADH + Oxaloglycolate in the cytosol. tartrate dehydrogenase (EC 1.1.1.93), encoded by (HMPREF9348_RS18440 and HMPREF9348_RS18440) or (HMPREF9348_RS18440 or WP_000978484.1).
- NAD+ + meso-Tartrate ⇌ H+ + NADH + Oxaloglycolate in the cytosol. meso-Tartaric acid:NAD+ oxidoreductase (EC 1.1.1.93), encoded by (HMPREF9348_RS18440 and HMPREF9348_RS18440) or (WP_000978484.1 or HMPREF9348_RS18440).

Genes: HMPREF9348_RS23050, HMPREF9348_RS09740, HMPREF9348_RS09750, HMPREF9348_RS09755, HMPREF9348_RS09745, HMPREF9348_RS06920, HMPREF9348_RS07610, HMPREF9348_RS07615, HMPREF9348_RS07625, HMPREF9348_RS07620, HMPREF9348_RS07605, HMPREF9348_RS05310, HMPREF9348_RS04925, WP_001297446.1, WP_000115948.1, WP_001075690.1, WP_000153502.1, WP_000183978.1, 679204.3.1231_45.peg, 679204.3.2939_44.peg, HMPREF9348_RS16825, WP_000789744.1, HMPREF9348_RS21920, WP_000026117.1, HMPREF9348_RS18850, HMPREF9348_RS0124800, HMPREF9348_RS18855, HMPREF9348_RS04930, HMPREF9348_RS13830, WP_000943560.1, WP_000013588.1, HMPREF9348_RS13560, HMPREF9348_RS18440, HMPREF9348_RS20900, HMPREF9348_RS20905, WP_000978484.1, WP_001303675.1, HMPREF9348_RS20590, WP_000765839.1, HMPREF9348_RS04935